Propanoate metabolism in Escherichia coli KTE129
Subsystem of AGORA2 Escherichia coli KTE129, a genome-scale metabolic model of Escherichia coli KTE129, version 2.01. It holds 16 reactions and 32 genes.

1. 2-Hydroxybutyrate:NAD+ Oxidoreductase (2HBO), EC 1.1.1.27
   2-Hydroxybutyrate + NAD+ <=> 2-Oxobutanoate + H+ + NADH  (cytosol)
   Genes: WIS_RS05820

2. 2-Oxobutanoate formate lyase (OBTFL), EC 2.3.1.54
   2-Oxobutanoate + CoA => Formate + Propanoyl-CoA  (cytosol)
   Genes: (WIS_RS20280 or WIS_RS08260 or WIS_RS22835 or WIS_RS03730) or WIS_RS08260

3. 2-Methylcitrate Synthase (MCITS), EC 2.3.3.5
   H2O + Oxaloacetate + Propanoyl-CoA => 2-methylcitrate(3-) + CoA + H+  (cytosol)
   Genes: (WP_001285909.1 or WIS_RS23050) or WIS_RS03430

4. 2-methylcitrate dehydratase (MCITD), EC 4.2.1.79
   2-methylcitrate(3-) => (Z)-but-2-ene-1,2,3-tricarboxylate + H2O  (cytosol)
   Genes: WIS_RS23045 or WP_001538351.1

5. 2-methylisocitrate dehydratase (MICITD), EC 4.2.1.99
   (Z)-but-2-ene-1,2,3-tricarboxylate + H2O => (2S,3R)-3-hydroxybutane-1,2,3-tricarboxylate  (cytosol)

6. methylisocitrate lyase (MCITL2), EC 4.1.3.30
   (2S,3R)-3-hydroxybutane-1,2,3-tricarboxylate <=> Pyruvate + Succinate  (cytosol)
   Genes: WP_001538350.1 or WIS_RS23055

7. Malonyl CoA pyruvate carboxytransferase (MALCOAPYRCT)
   Malonyl-CoA + Pyruvate <=> Acetyl-CoA + Oxaloacetate  (cytosol)
   Genes: WIS_RS02120

8. S 2 Methyl 3 oxopropanoyl CoA pyruvate carboxyltransferase (PYRCT)
   (S)-methylmalonyl-CoA(5-) + Pyruvate <=> Oxaloacetate + Propanoyl-CoA  (cytosol)
   Genes: WIS_RS02120

9. Propanoyl-CoA:acetyl-CoA C-acyltransferase (PPCOACAT)
   choloyl-CoA(4-) + Propanoyl-CoA <=> 3alpha,7alpha,12alpha-trihydroxy-24-oxo-5beta-cholestan-26-oyl-CoA(4-) + CoA  (cytosol)
   Genes: WIS_RS23025 or WP_024186800.1

10. Phosphate acetyltransferase (PTA2), EC 2.3.1.8
   phosphate + Propanoyl-CoA => CoA + Propanoyl phosphate  (cytosol)
   Genes: WIS_RS12615 or WP_000584519.1 or WP_000086709.1

11. Propionate kinase (PPAKr), EC 2.7.2.1
   ADP + Propanoyl phosphate <=> ATP + Propionate  (cytosol)
   Genes: (WIS_RS22865 or WIS_RS08255 or WP_000095707.1 or WIS_RS12620) or (WIS_RS08255 or WIS_RS22865) or (WIS_RS08255 or WIS_RS22865)

12. Acetate Coenzyme A Ligase (ADP-Forming) (ACCOAL), EC 6.2.1.13
   ATP + CoA + Propionate => ADP + phosphate + Propanoyl-CoA  (cytosol)
   Genes: (WIS_RS23040 or WP_001538352.1) and (WIS_RS03075 or WP_000078222.1)

13. Acetyl Coenzyme A Synthase (Propionate) (ACS2), EC 6.2.1.17
   ATP + CoA + Propionate => AMP + Propanoyl-CoA + Diphosphate  (cytosol)
   Genes: WP_001538352.1 or WIS_RS23040

14. 3-Hydroxypropionate Dehydrogenase (3HPPD), EC 1.1.1.59
   3-hydroxypropionate + NAD+ <=> H+ + 3-oxopropanoate + NADH  (cytosol)
   Genes: WIS_RS16515

15. 3-Oxopropanoate:NADP+ oxidoreductase (decarboxylating, CoA-acetylating) (MMSAD5)
   CoA + 3-oxopropanoate + NADP+ <=> H+ + Malonyl-CoA + NADPH  (cytosol)
   Genes: WP_000799949.1 or WP_001289157.1 or WIS_RS06715

16. Acetoacetyl Coenzyme A:Acetate Coa-Transferase (AACOAT), EC 6.2.1.16
   Acetoacetate + ATP + CoA => Acetoacetyl-CoA + AMP + Diphosphate  (cytosol)
   Genes: (WP_032139926.1 or WIS_RS15400) and unknown gene